AGORA 1.03 Bacteroides intestinalis 341, DSM 17393: Pyruvate metabolism
Organism: Bacteroides intestinalis 341, DSM 17393
12 reactions and 13 genes.

reaction | equation | compartment | EC | gene rule | PMID
ACKr: acetate kinase | acetate + ATP ⇌ Acetyl phosphate + ADP | cytosol | 2.7.2.1, 2.7.2.15 | 471870.8.peg.627 | -
PTAr: phosphotransacetylase | Acetyl-CoA + phosphate ⇌ Acetyl phosphate + CoA | cytosol | 2.3.1.8 | 471870.8.peg.628 | -
ALCD19: alcohol dehydrogenase (glycerol) | D-Glyceraldehyde + H+ + NADH ⇌ Glycerol + NAD+ | cytosol | 1.1.1.21, 1.1.1.72 | 471870.8.peg.3323 or 471870.8.peg.3494 | -
ALCD4: alcohol dehydrogenase (butanol) | butanol + NAD+ ⇌ Butanal + H+ + NADH | cytosol | 1.1.1, 1.1.1.- | 471870.8.peg.2753 or 471870.8.peg.3336 | -
D_LACD: D-Lactate dehydrogenase irreversible | 2 Ferricytochrome c + (R)-lactate → 2 Ferrocytochrome C + 2 H+ + pyruvate | cytosol | - | 471870.8.peg.3416 | -
LDH_D: D-Lactate Dehydrogenase | (R)-lactate + NAD+ ⇌ H+ + NADH + pyruvate | cytosol | 1.1.1.28 | 471870.8.peg.3416 | -
PFL: pyruvate formate lyase | CoA + pyruvate → Acetyl-CoA + Formate | cytosol | 2.3.1.54 | 471870.8.peg.3489 and 471870.8.peg.3490 | -
POR4: Pyruvate-flavodoxin oxidoreductase (EC 1.2.7.-) | Acetyl-CoA + CO2 + Reduced ferredoxin ⇌ CoA + Oxidized ferredoxin + H+ + pyruvate | cytosol | - | 471870.8.peg.3015 | -
LDH_D2: D-lactate dehydrogenase | (R)-lactate + Ubiquinone-8 → pyruvate + Ubiquinol-8 | cytosol | - | 471870.8.peg.3416 | -
ME2: Malic Enzyme (NADP) | (S)-malate(2-) + NADP+ → CO2 + NADPH + pyruvate | cytosol | 1.1.1.40 | 471870.8.peg.4647 | -
MGSA: Methylglyoxal Synthase | Dihydroxyacetone phosphate → methylglyoxal + phosphate | cytosol | 4.2.3.3 | 471870.8.peg.286 | -
LGTHL: Lactoylglutathione Lyase | Reduced glutathione + methylglyoxal → (R)-S-lactoylglutathionate(1-) | cytosol | 4.4.1.5 | 471870.8.peg.3420 | -

Genes: 471870.8.peg.627, 471870.8.peg.3323, 471870.8.peg.3494, 471870.8.peg.2753, 471870.8.peg.3336, 471870.8.peg.3416, 471870.8.peg.3420, 471870.8.peg.4647, 471870.8.peg.286, 471870.8.peg.3489, 471870.8.peg.3490, 471870.8.peg.3015, 471870.8.peg.628